A KEGG organism pathway
Organism: Staphylococcus aureus subsp. aureus ST228/16035 (MRSA) (Prokaryotes > Bacteria > Bacilli > Staphylococcus)
Genes are placed on KEGG's reference pathway by orthology. The organism may not use every step.
Only part of this genome's gene assignments is listed here.

Reactions
L-Aspartate => 4-Phospho-L-aspartate. ATP + L-Aspartate <=> ADP + 4-Phospho-L-aspartate (R00480, EC 2.7.2.4). Catalysed by aspartate kinase: SAI4T8_1009530, lysC (SAI4T8_1010060).
Pyruvate + L-Aspartate 4-semialdehyde => (2S,4S)-4-Hydroxy-2,3,4,5-tetrahydrodipicolinate. L-Aspartate 4-semialdehyde + Pyruvate <=> (2S,4S)-4-Hydroxy-2,3,4,5-tetrahydrodipicolinate + H2O (R10147, EC 4.3.3.7). Catalysed by 4-hydroxy-tetrahydrodipicolinate synthase: dapA (SAI4T8_1010080).
(2S,4S)-4-Hydroxy-2,3,4,5-tetrahydrodipicolinate => 2,3,4,5-Tetrahydrodipicolinate. 2,3,4,5-Tetrahydrodipicolinate + NAD+ + H2O <=> (2S,4S)-4-Hydroxy-2,3,4,5-tetrahydrodipicolinate + NADH + H+ (R04198, EC 1.17.1.8). Catalysed by 4-hydroxy-tetrahydrodipicolinate reductase: dapB (SAI4T8_1010090).
(2S,4S)-4-Hydroxy-2,3,4,5-tetrahydrodipicolinate => 2,3,4,5-Tetrahydrodipicolinate. 2,3,4,5-Tetrahydrodipicolinate + NADP+ + H2O <=> (2S,4S)-4-Hydroxy-2,3,4,5-tetrahydrodipicolinate + NADPH + H+ (R04199, EC 1.17.1.8). Catalysed by 4-hydroxy-tetrahydrodipicolinate reductase: dapB.

Other genes on the map
asd (SAI4T8_1010070): Aspartate semialdehyde dehydrogenase [K00133; EC 1.2.1.11]

The pathway described above: Monobactam biosynthesis - Staphylococcus aureus subsp. aureus ST228/16035 (MRSA)
KEGG pathway sauq00261
Class: Metabolism > Biosynthesis of other secondary metabolites
